Transport, Outer Membrane in an organism or community that the file does not name
Subsystem of G2R10 (sirno/niche_expansion_data), a genome-scale metabolic model of an organism or community that the file does not name. It holds 46 reactions and 22 genes.
The model file names no subsystems; reactions are grouped by the subsystem or pathway that their identifiers have in BiGG, VMH, KEGG or MetaCyc, so a group may be only a fragment of its pathway.

reaction | equation | compartment | EC | gene rule | PMID
14GLUCANtexi: 1,4-alpha-D-glucan transport via diffusion (extracellular to periplasm) irreversible | 1,4-alpha-D-glucan [extracellular space] => 1,4-alpha-D-glucan [periplasm] | several | 2.4.1.161 | SEED_fig_6666666_304743_peg_1010 or SEED_fig_6666666_304743_peg_1718 or SEED_fig_6666666_304743_peg_3653 | -
3MBtex: 3-methylbutanoic acid transport via diffusion (extracellular to periplasm) | 3-Methylbutanoic acid [extracellular space] <=> 3-Methylbutanoic acid [periplasm] | several | - | SEED_fig_6666666_304743_peg_1969 or SEED_fig_6666666_304743_peg_3951 | -
3OXOADPt_ex: 3OXOADPt LPAREN ex RPAREN | 3-Oxoadipate [extracellular space] <=> 3-Oxoadipate [periplasm] | several | - | - | -
4HBALDtex: 4-hydroxybenzaldehyde transport via diffusion (extracellular to periplasm) | 4-Hydroxybenzaldehyde [extracellular space] <=> 4-Hydroxybenzaldehyde [periplasm] | several | - | SEED_fig_6666666_304743_peg_1969 or SEED_fig_6666666_304743_peg_3951 | -
4HBZtex: 4-Hydroxybenzoate transport (extracellular) | 4-Hydroxybenzoate [extracellular space] <=> 4-Hydroxybenzoate [periplasm] | several | - | SEED_fig_6666666_304743_peg_1969 or SEED_fig_6666666_304743_peg_3951 | -
ADNtex: Adenosine transport via diffusion (extracellular to periplasm) | Adenosine [extracellular space] <=> Adenosine [periplasm] | several | - | SEED_fig_6666666_304743_peg_2203 | -
ASO4tex: Arsenate transporter (extracellular to periplasm) | Arsenate [extracellular space] <=> Arsenate [periplasm] | several | - | SEED_fig_6666666_304743_peg_1969 or SEED_fig_6666666_304743_peg_3951 | -
BTOHtex: Butanol transport via diffusion (extracellular to periplasm) | Butanol [extracellular space] <=> Butanol [periplasm] | several | - | SEED_fig_6666666_304743_peg_1969 or SEED_fig_6666666_304743_peg_3951 | -
CMtpp: Chloramphenicol transport via TolC system | Chloramphenicol [periplasm] + H+ [periplasm] => H+ [cytosol] + Chloramphenicol [extracellular space] | several | - | (SEED_fig_6666666_304743_peg_1555 and SEED_fig_6666666_304743_peg_2249) or (SEED_fig_6666666_304743_peg_1555 and SEED_fig_6666666_304743_peg_2249 and SEED_fig_6666666_304743_peg_2699) or (SEED_fig_6666666_304743_peg_1555 and SEED_fig_6666666_304743_peg_2569 and SEED_fig_6666666_304743_peg_2699) or (SEED_fig_6666666_304743_peg_2249 and SEED_fig_6666666_304743_peg_2699 and SEED_fig_6666666_304743_peg_3392) | -
DADNtex: Deoxyadenosine transport via diffusion (extracellular to periplasm) | Deoxyadenosine [extracellular space] <=> Deoxyadenosine [periplasm] | several | - | SEED_fig_6666666_304743_peg_2203 | -
DCYTtex: Deoxycytidine transport via diffusion (extracellular to periplasm) | Deoxycytidine [extracellular space] <=> Deoxycytidine [periplasm] | several | - | SEED_fig_6666666_304743_peg_2203 | -
DDCAtexi: Fatty acid (dodecanoate) transport via facilitated irreversible diffusion (extracellular to periplasm) | Dodecanoate (n-C12:0) [extracellular space] => Dodecanoate (n-C12:0) [periplasm] | several | - | SEED_fig_6666666_304743_peg_3532 or SEED_fig_6666666_304743_peg_3754 | -
DOXRBCNtpp: Doxorubicin transport via TolC system | Doxorubicin [periplasm] + H+ [periplasm] => H+ [cytosol] + Doxorubicin [extracellular space] | several | - | (SEED_fig_6666666_304743_peg_1555 and SEED_fig_6666666_304743_peg_2249) or (SEED_fig_6666666_304743_peg_1555 and SEED_fig_6666666_304743_peg_2249 and SEED_fig_6666666_304743_peg_2699) or (SEED_fig_6666666_304743_peg_1555 and SEED_fig_6666666_304743_peg_2569 and SEED_fig_6666666_304743_peg_2699) or (SEED_fig_6666666_304743_peg_2249 and SEED_fig_6666666_304743_peg_2699 and SEED_fig_6666666_304743_peg_3392) | -
DURItex: Deoxyuridine transport via diffusion (extracellular to periplasm) | Deoxyuridine [extracellular space] <=> Deoxyuridine [periplasm] | several | - | SEED_fig_6666666_304743_peg_2203 | -
FE3DCITtonex: Ferric-dicitrate transport via ton system (extracellular) | Fe(III)dicitrate [extracellular space] + H+ [periplasm] => H+ [cytosol] + Fe(III)dicitrate [periplasm] | several | - | (SEED_fig_6666666_304743_peg_2418 and SEED_fig_6666666_304743_peg_2723) or (SEED_fig_6666666_304743_peg_2417 and SEED_fig_6666666_304743_peg_2418 and SEED_fig_6666666_304743_peg_2723) or (SEED_fig_6666666_304743_peg_2346 and SEED_fig_6666666_304743_peg_2417 and SEED_fig_6666666_304743_peg_2418 and SEED_fig_6666666_304743_peg_3625) | -
FEENTERtonex: Fe-enterobactin transport via ton system (extracellular) | Fe-enterobactin [extracellular space] + H+ [periplasm] => H+ [cytosol] + Fe-enterobactin [periplasm] | several | - | SEED_fig_6666666_304743_peg_2418 or (SEED_fig_6666666_304743_peg_2417 and SEED_fig_6666666_304743_peg_2418) or (SEED_fig_6666666_304743_peg_2417 and SEED_fig_6666666_304743_peg_2418 and SEED_fig_6666666_304743_peg_3625) | -
FUSAtpp: Fusidic acid transport via TolC system | Fusidic acid [periplasm] + H+ [periplasm] => H+ [cytosol] + Fusidic acid [extracellular space] | several | - | (SEED_fig_6666666_304743_peg_1555 and SEED_fig_6666666_304743_peg_2249) or (SEED_fig_6666666_304743_peg_1555 and SEED_fig_6666666_304743_peg_2249 and SEED_fig_6666666_304743_peg_2699) or (SEED_fig_6666666_304743_peg_1555 and SEED_fig_6666666_304743_peg_2569 and SEED_fig_6666666_304743_peg_2699) or (SEED_fig_6666666_304743_peg_2249 and SEED_fig_6666666_304743_peg_2699 and SEED_fig_6666666_304743_peg_3392) | -
GUAtex: Guanine transport via diffusion (extracellular to periplasm) | Guanine [extracellular space] <=> Guanine [periplasm] | several | - | SEED_fig_6666666_304743_peg_1969 or SEED_fig_6666666_304743_peg_2203 or SEED_fig_6666666_304743_peg_3951 | -
HCO3tex: Bicarbonate transport via diffusion (extracellular to periplasm) | Bicarbonate [extracellular space] <=> Bicarbonate [periplasm] | several | - | - | -
HDCAtexi: Hexadecanoate transport via facilitated irreversible diffusion (extracellular to periplasm) | Hexadecanoate (n-C16:0) [extracellular space] => Hexadecanoate (n-C16:0) [periplasm] | several | - | SEED_fig_6666666_304743_peg_3532 or SEED_fig_6666666_304743_peg_3754 | -
HDCEAtexi: Hexadecenoate transport via facilitated irreversible diffusion (extracellular to periplasm) | Hexadecenoate (n-C16:1) [extracellular space] => Hexadecenoate (n-C16:1) [periplasm] | several | - | SEED_fig_6666666_304743_peg_3532 or SEED_fig_6666666_304743_peg_3754 | -
HPAtex: 4-hydroxyphenylacetate transport via diffusion (extracellular to periplasm) | 4-Hydroxyphenylacetate [extracellular space] <=> 4-Hydroxyphenylacetate [periplasm] | several | - | SEED_fig_6666666_304743_peg_2659 or SEED_fig_6666666_304743_peg_3045 | -
INStex: Inosine transport via diffusion (extracellular to periplasm) | Inosine [extracellular space] <=> Inosine [periplasm] | several | - | SEED_fig_6666666_304743_peg_2203 | -
LCYSTtex: L-cysteate transport via ABC system  (extracellular to periplasm) | L-Cysteate [extracellular space] <=> L-Cysteate [periplasm] | several | - | SEED_fig_6666666_304743_peg_1969 or SEED_fig_6666666_304743_peg_3951 | -
MALTHXtexi: Maltohexaose transport via diffusion (extracellular to periplasm) irreversible | Maltohexaose [extracellular space] => Maltohexaose [periplasm] | several | - | SEED_fig_6666666_304743_peg_1010 or SEED_fig_6666666_304743_peg_1718 or SEED_fig_6666666_304743_peg_3653 | -
MALTPTtexi: MaltopentaoseMaltotriose transport via diffusion (extracellular to periplasm) irreversible | Maltopentaose [extracellular space] => Maltopentaose [periplasm] | several | - | SEED_fig_6666666_304743_peg_1010 or SEED_fig_6666666_304743_peg_1718 or SEED_fig_6666666_304743_peg_3653 | -
MALTtexi: MaltoseMaltotriose transport via diffusion (extracellular to periplasm) irreversible | Maltose [extracellular space] => Maltose [periplasm] | several | - | SEED_fig_6666666_304743_peg_1010 or SEED_fig_6666666_304743_peg_1718 or SEED_fig_6666666_304743_peg_3653 | -
MALTTRtexi: Maltotriose transport via diffusion (extracellular to periplasm) irreversible | Maltotriose [extracellular space] => Maltotriose [periplasm] | several | - | SEED_fig_6666666_304743_peg_1010 or SEED_fig_6666666_304743_peg_1718 or SEED_fig_6666666_304743_peg_3653 | -
MALTTTRtexi: MaltotetraoseMaltotriose transport via diffusion (extracellular to periplasm) irreversible | Maltotetraose [extracellular space] => Maltotetraose [periplasm] | several | - | SEED_fig_6666666_304743_peg_1010 or SEED_fig_6666666_304743_peg_1718 or SEED_fig_6666666_304743_peg_3653 | -
MINCYCtpp: Minocycline transport via TolC system | H+ [periplasm] + Minocycline [periplasm] => H+ [cytosol] + Minocycline [extracellular space] | several | - | (SEED_fig_6666666_304743_peg_1555 and SEED_fig_6666666_304743_peg_2249) or (SEED_fig_6666666_304743_peg_1555 and SEED_fig_6666666_304743_peg_2249 and SEED_fig_6666666_304743_peg_2699) or (SEED_fig_6666666_304743_peg_1555 and SEED_fig_6666666_304743_peg_2569 and SEED_fig_6666666_304743_peg_2699) or (SEED_fig_6666666_304743_peg_2249 and SEED_fig_6666666_304743_peg_2699 and SEED_fig_6666666_304743_peg_3392) | -
N2tex: Nitrogen exchange, diffusion (extra-organism to periplasm) | Nitrogen [extracellular space] <=> Nitrogen [periplasm] | several | - | SEED_fig_6666666_304743_peg_1969 or SEED_fig_6666666_304743_peg_3951 | -
OCDCAtexi: Octadecanoate transport via facilitated irreversible diffusion (extracellular to periplasm) | Octadecanoate (n-C18:0) [extracellular space] => Octadecanoate (n-C18:0) [periplasm] | several | - | SEED_fig_6666666_304743_peg_3532 or SEED_fig_6666666_304743_peg_3754 | -
OCDCEAtexi: Octadecenoate (n-C18:1) transport via facilitated irreversible diffusion (extracellular to periplasm) | Octadecenoate (n-C18:1) [extracellular space] => Octadecenoate (n-C18:1) [periplasm] | several | - | SEED_fig_6666666_304743_peg_3532 or SEED_fig_6666666_304743_peg_3754 | -
OXFOtex: Oxalate:Formate antiporter (extracellular to periplasm) | Oxalate [extracellular space] <=> Oxalate [periplasm] | several | - | SEED_fig_6666666_304743_peg_1969 or SEED_fig_6666666_304743_peg_3951 | -
PHEMEtiex: Protoheme transport irreversible out via diffusion (periplasm to extracellular) | Protoheme [periplasm] => Protoheme [extracellular space] | several | - | - | -
PPOHtex: Propanol transport via diffusion (extracellular to periplasm) | 1-Propanol [extracellular space] <=> 1-Propanol [periplasm] | several | - | SEED_fig_6666666_304743_peg_1969 or SEED_fig_6666666_304743_peg_3951 | -
SALCHS4FEtonex: Salmochelin S4 Fe III transport via ton system extracellular | H+ [periplasm] + Salmochelin-S4-Fe-III [extracellular space] => H+ [cytosol] + Salmochelin-S4-Fe-III [periplasm] | several | - | SEED_fig_6666666_304743_peg_2418 or SEED_fig_6666666_304743_peg_4387 or (SEED_fig_6666666_304743_peg_1950 and SEED_fig_6666666_304743_peg_2418) or (SEED_fig_6666666_304743_peg_2417 and SEED_fig_6666666_304743_peg_2418) or (SEED_fig_6666666_304743_peg_1950 and SEED_fig_6666666_304743_peg_2417 and SEED_fig_6666666_304743_peg_2418) | -
TOLtex: Toluene  outer membrane porin transport | Toluene [extracellular space] <=> Toluene [periplasm] | several | - | SEED_fig_6666666_304743_peg_1969 or SEED_fig_6666666_304743_peg_3951 | -
TTDCAtexi: Tetradecanoate transport via facilitated irreversible diffusion (extracellular to periplasm) | Tetradecanoate (n-C14:0) [extracellular space] => Tetradecanoate (n-C14:0) [periplasm] | several | - | SEED_fig_6666666_304743_peg_3532 or SEED_fig_6666666_304743_peg_3754 | -
TTDCEAtexi: Tetradecenoate transport via facilitated irreversible diffusion (extracellular to periplasm) | Tetradecenoate (n-C14:1) [extracellular space] => Tetradecenoate (n-C14:1) [periplasm] | several | - | SEED_fig_6666666_304743_peg_3532 or SEED_fig_6666666_304743_peg_3754 | -
TTRCYCtpp: Tetracycline transport via TolC system | H+ [periplasm] + Tetracycline [periplasm] => H+ [cytosol] + Tetracycline [extracellular space] | several | - | (SEED_fig_6666666_304743_peg_1555 and SEED_fig_6666666_304743_peg_2249) or (SEED_fig_6666666_304743_peg_1555 and SEED_fig_6666666_304743_peg_2249 and SEED_fig_6666666_304743_peg_2699) or (SEED_fig_6666666_304743_peg_1555 and SEED_fig_6666666_304743_peg_2569 and SEED_fig_6666666_304743_peg_2699) or (SEED_fig_6666666_304743_peg_2249 and SEED_fig_6666666_304743_peg_2699 and SEED_fig_6666666_304743_peg_3392) | -
URItex: Uridine transport via diffusion (extracellular to periplasm) | Uridine [extracellular space] <=> Uridine [periplasm] | several | - | SEED_fig_6666666_304743_peg_2203 | -
NOVBCNtex: Novobiocin transport via diffusion (extracellular to periplasm) | Novobiocin [extracellular space] <=> Novobiocin [periplasm] | several | - | none (spontaneous) | -
NOVBCNtpp: Novobiocin transport via TolC system | H+ [periplasm] + Novobiocin [periplasm] => H+ [cytosol] + Novobiocin [extracellular space] | several | - | (SEED_fig_6666666_304743_peg_1555 and SEED_fig_6666666_304743_peg_2249) or (SEED_fig_6666666_304743_peg_1555 and SEED_fig_6666666_304743_peg_2249 and SEED_fig_6666666_304743_peg_2699) or (SEED_fig_6666666_304743_peg_1555 and SEED_fig_6666666_304743_peg_2569 and SEED_fig_6666666_304743_peg_2699) or (SEED_fig_6666666_304743_peg_2249 and SEED_fig_6666666_304743_peg_2699 and SEED_fig_6666666_304743_peg_3392) | -
RFAMPtex: Rifampin transport via diffusion (extracellular to periplasm) | Rifampin [extracellular space] <=> Rifampin [periplasm] | several | - | none (spontaneous) | -
RFAMPtpp: Rifampin transport via TolC system | H+ [periplasm] + Rifampin [periplasm] => H+ [cytosol] + Rifampin [extracellular space] | several | - | (SEED_fig_6666666_304743_peg_1555 and SEED_fig_6666666_304743_peg_2249) or (SEED_fig_6666666_304743_peg_1555 and SEED_fig_6666666_304743_peg_2249 and SEED_fig_6666666_304743_peg_2699) or (SEED_fig_6666666_304743_peg_1555 and SEED_fig_6666666_304743_peg_2569 and SEED_fig_6666666_304743_peg_2699) or (SEED_fig_6666666_304743_peg_2249 and SEED_fig_6666666_304743_peg_2699 and SEED_fig_6666666_304743_peg_3392) | -

Genes: SEED_fig_6666666_304743_peg_1010, SEED_fig_6666666_304743_peg_1718, SEED_fig_6666666_304743_peg_3653, SEED_fig_6666666_304743_peg_1969, SEED_fig_6666666_304743_peg_3951, SEED_fig_6666666_304743_peg_2203, SEED_fig_6666666_304743_peg_1555, SEED_fig_6666666_304743_peg_2249, SEED_fig_6666666_304743_peg_2699, SEED_fig_6666666_304743_peg_2569, SEED_fig_6666666_304743_peg_3392, SEED_fig_6666666_304743_peg_3532, SEED_fig_6666666_304743_peg_3754, SEED_fig_6666666_304743_peg_2418, SEED_fig_6666666_304743_peg_2723, SEED_fig_6666666_304743_peg_2417, SEED_fig_6666666_304743_peg_2346, SEED_fig_6666666_304743_peg_3625, SEED_fig_6666666_304743_peg_2659, SEED_fig_6666666_304743_peg_3045, SEED_fig_6666666_304743_peg_4387, SEED_fig_6666666_304743_peg_1950